indole-3-acetate biosynthesis VI (bacteria) in an organism or community that the file does not name
Subsystem of GCA_030296915.1 (dienerlab/2026_strain_course), a genome-scale metabolic model of an organism or community that the file does not name. It holds 9 reactions and 3 genes.

1. L-Aspartate:2-oxoglutarate aminotransferase, EC 2.6.1.1, 2.6.1.57, 2.6.1.27
   2-Oxoglutarate + L-Aspartate <-> L-Glutamate + Oxaloacetate  (cytosol)
   Genes: AP028031_1_2245 or AP028031_1_2502 or AP028031_1_968
   KEGG R00355; MetaNetX MNXR96079

2. L-Tryptophan:2-oxoglutarate aminotransferase, EC 2.6.1.1, 2.6.1.57, 2.6.1.27
   2-Oxoglutarate + L-Tryptophan <-> L-Glutamate + Indolepyruvate  (cytosol)
   Genes: AP028031_1_2245 or AP028031_1_2502 or AP028031_1_968
   KEGG R00684; MetaNetX MNXR104947

3. L-Phenylalanine:2-oxoglutarate aminotransferase, EC 2.6.1.1, 2.6.1.57, 2.6.1.27
   2-Oxoglutarate + L-Phenylalanine <-> L-Glutamate + Phenylpyruvate  (cytosol)
   Genes: AP028031_1_2245 or AP028031_1_2502 or AP028031_1_968
   MetaNetX MNXR102631

4. L-Tyrosine:2-oxoglutarate aminotransferase, EC 2.6.1.1, 2.6.1.57, 2.6.1.27
   2-Oxoglutarate + L-Tyrosine <-> L-Glutamate + p-hydroxyphenylpyruvate  (cytosol)
   Genes: AP028031_1_2245 or AP028031_1_2502 or AP028031_1_968
   KEGG R00734; MetaNetX MNXR105000

5. L-Cysteine:2-oxoglutarate aminotransferase, EC 2.6.1.1, 2.6.1.57, 2.6.1.27
   2-Oxoglutarate + L-Cysteine <-> L-Glutamate + Mercaptopyruvate  (cytosol)
   Genes: AP028031_1_2245 or AP028031_1_2502 or AP028031_1_968
   KEGG R00895, R00896; MetaNetX MNXR96990

6. L-Cysteate:2-oxoglutarate aminotransferase, EC 2.6.1.1, 2.6.1.57, 2.6.1.27
   2-Oxoglutarate + L-Cysteate <-> L-Glutamate + 3-Sulfopyruvate  (cytosol)
   Genes: AP028031_1_2245 or AP028031_1_2502 or AP028031_1_968
   KEGG R02433; MetaNetX MNXR95161

7. 3-Sulfino-L-alanine:2-oxoglutarate aminotransferase, EC 2.6.1.1, 2.6.1.57, 2.6.1.27
   2-Oxoglutarate + 3-Sulfinoalanine <-> L-Glutamate + 3-Sulfinopyruvate  (cytosol)
   Genes: AP028031_1_2245 or AP028031_1_2502 or AP028031_1_968
   KEGG R02619; MetaNetX MNXR107620

8. 5-Hydroxy-L-tryptophan:2-oxoglutarate aminotransferase, EC 2.6.1.1, 2.6.1.57, 2.6.1.27
   2-Oxoglutarate + 5-Hydroxy-L-tryptophan <-> L-Glutamate + 5-Hydroxyindolepyruvate  (cytosol)
   Genes: AP028031_1_2245 or AP028031_1_2502 or AP028031_1_968
   MetaNetX MNXR107675

9. L-erythro-4-Hydroxyglutamate:2-oxoglutarate aminotransferase, EC 2.6.1.1, 2.6.1.57, 2.6.1.27
   2-Oxoglutarate + (2S,4R)-2-amino-4-hydroxypentanedioate <-> L-Glutamate + (2R)-2-hydroxy-4-oxopentanedioate  (cytosol)
   Genes: AP028031_1_2245 or AP028031_1_2502 or AP028031_1_968

Genes: AP028031_1_2245, AP028031_1_2502, AP028031_1_968